A KEGG organism pathway
Organism: Xanthomonas campestris pv. campestris 8004 (Prokaryotes > Bacteria > other Gammaproteobacteria > Xanthomonas)
Projected from a reference pathway through KEGG orthologs, so not all of it need apply to this organism.

## Genes
* XC_2245: flagellar protein [K02406]
* XC_3342: elongation factor Tu [K02358]
* XC_3354: elongation factor Tu [K02358]
* XC_0370: glycerol kinase [K00864; EC 2.7.1.30]
* XC_2004: avirulence protein [K13455]
* XC_1721: heat shock protein G [K04079]
* XC_3075: Hsp90xo protein [K04079]
* XC_1213: virulence protein [K18879]
* XC_2410: conserved hypothetical protein [K13408]
* XC_2409: conserved hypothetical protein [K13409]
* XC_0828: TolC protein [K12340]

The pathway described above: Plant-pathogen interaction - Xanthomonas campestris pv. campestris 8004
KEGG pathway xcb04626
Class: Organismal Systems > Environmental adaptation

Plants lack animal-like adaptive immunity mechanisms, and therefore have evolved a specific system with multiple layers against invading pathogens. The primary response includes the perception of pathogens by cell-surface pattern-recognition receptors (PRRs) and is referred to as PAMP-triggered immunity (PTI). Activation of FLS2 and EFR triggers MAPK signaling pathway that activates defense genes for antimictobial compounds. The increase in the cytosolic Ca2+ concentration is also a regulator for production of reactive oxygen species and localized programmed cell death/hypersensitive response. The secondary response is called effector-triggered immunity (ETI). Pathogens can acquire the ability to suppress PTI by directly injecting effector proteins into the plant cell through secretion systems. In addition, pathogens can manipulate plant hormone signaling pathways to evade host immune responses using coronatine toxin. Some plants possess specific intracellular surveillance proteins (R proteins) to monitor the presence of pathogen virulence proteins. This ETI occurs with localized programmed cell death to arrest pathogen growth, resulting in cultivar-specific disease resistance.
